Styrene degradation in Klebsiella michiganensis
Subsystem of 1134687.230 (emmamglass/ProbioticsAndWomensHealth), a genome-scale metabolic model of Klebsiella michiganensis. It holds 5 reactions and 11 genes.
The model file names no subsystems; reactions are grouped by the subsystem or pathway that their identifiers have in BiGG, VMH, KEGG or MetaCyc, so a group may be only a fragment of its pathway.
Gene identifiers with a prefix, such as koe:A225_2967, appear to be sequence matches in KEGG and can belong to other species.

reaction | equation | compartment | EC | gene rule | PMID
2-phenylacetamide hydro-lyase (nitrile-forming) | Benzyl cyanide + H2O ⇌ 2-Phenylacetamide | cytosol | 4.2.1.84 | koe:A225_2967 or kox:KOX_20500 or paut:Pdca_63250 | -
Nitrile hydratase | Vinyl cyanide + H2O ⇌ Acrylamide | cytosol | 4.2.1.84 | koe:A225_2967 or kox:KOX_20500 or paut:Pdca_63250 | -
Acrylamidase | Acrylamide + H2O → Acrylate + NH3 | cytosol | 3.5.1.4 | koc:AB185_32610 or lxl:KDY119_03100 or lagg:B0E33_10030 or mvq:MYVA_1393 or koc:AB185_28430 or koc:AB185_22745 | -
rxn03798 | Acetate + Lactoyl-CoA ⇌ Acetyl-CoA + L-Lactate | cytosol | 2.8.3.1 | koy:J415_07695 | -
rxn03704 | 3-Vinylcatechol + O2 → 2-Hydroxy-6-oxoocta-2,4,7-trienoate + H+ | cytosol | 1.13.11.2 | svc:STVA_42970 | -

Genes: koc:AB185_32610, lxl:KDY119_03100, lagg:B0E33_10030, mvq:MYVA_1393, koc:AB185_28430, koc:AB185_22745, koe:A225_2967, kox:KOX_20500, paut:Pdca_63250, koy:J415_07695, svc:STVA_42970